Pathway: Folate biosynthesis - Streptococcus pyogenes Alab49 (serotype M53)
KEGG pathway stz00790
Organism: Streptococcus pyogenes Alab49 (serotype M53) (Prokaryotes > Bacteria > Bacilli > Streptococcus)
Derived from the reference map by orthology, which does not show that the pathway is active here.
Class: Metabolism > Metabolism of cofactors and vitamins

[Tetrahydrofolate biosynthesis, GTP => THF (module M00126, partly present)]
(1) GTP => Formamidopyrimidine nucleoside triphosphate. GTP + H2O <=> Formamidopyrimidine nucleoside triphosphate (R00428, EC 3.5.4.16). Catalysed by GTP cyclohydrolase IA: folE (SPYALAB49_000819).
(2) Formamidopyrimidine nucleoside triphosphate => 2,5-Diaminopyrimidine nucleoside triphosphate. Formamidopyrimidine nucleoside triphosphate + H2O <=> 2,5-Diaminopyrimidine nucleoside triphosphate + Formate (R05046, EC 3.5.4.16). Catalysed by GTP cyclohydrolase IA: folE.
(3) 2,5-Diaminopyrimidine nucleoside triphosphate <=> 2,5-Diamino-6-(5'-triphosphoryl-3',4'-trihydroxy-2'-oxopentyl)-amino-4-oxopyrimidine (R05048, EC 3.5.4.16). Catalysed by GTP cyclohydrolase IA: folE.
(4) 2,5-Diamino-6-(5'-triphosphoryl-3',4'-trihydroxy-2'-oxopentyl)-amino-4-oxopyrimidine => 7,8-Dihydroneopterin 3'-triphosphate. 7,8-Dihydroneopterin 3'-triphosphate + H2O <=> 2,5-Diamino-6-(5'-triphosphoryl-3',4'-trihydroxy-2'-oxopentyl)-amino-4-oxopyrimidine (R04639, EC 3.5.4.16). Catalysed by GTP cyclohydrolase IA: folE.
(5) 7,8-Dihydroneopterin 3'-triphosphate => Dihydroneopterin phosphate. Reaction R04638. No gene is listed for this step.
(6) Dihydroneopterin phosphate => 7,8-Dihydroneopterin. Reaction R04621. No gene is listed for this step.
(7) 7,8-Dihydroneopterin => 6-(Hydroxymethyl)-7,8-dihydropterin. 7,8-Dihydroneopterin <=> Glycolaldehyde + 6-(Hydroxymethyl)-7,8-dihydropterin (R03504, EC 4.1.2.25). Catalysed by 7,8-dihydroneopterin aldolase/epimerase/oxygenase: folB (SPYALAB49_000821).
(8) 6-(Hydroxymethyl)-7,8-dihydropterin => 6-Hydroxymethyl-7,8-dihydropterin diphosphate. ATP + 6-(Hydroxymethyl)-7,8-dihydropterin <=> AMP + 6-Hydroxymethyl-7,8-dihydropterin diphosphate (R03503, EC 2.7.6.3). Catalysed by 2-amino-4-hydroxy-6-hydroxymethyldihydropteridine diphosphokinase: folK (SPYALAB49_000822).
(9) From the product of step 7: 6-(Hydroxymethyl)-7,8-dihydropterin => Dihydropteroate. 6-(Hydroxymethyl)-7,8-dihydropterin + 4-Aminobenzoate <=> Dihydropteroate + H2O (R03066, EC 2.5.1.15). Catalysed by dihydropteroate synthase: folP (SPYALAB49_000820).
(10) From the product of step 8: 6-Hydroxymethyl-7,8-dihydropterin diphosphate => Dihydropteroate. 6-Hydroxymethyl-7,8-dihydropterin diphosphate + 4-Aminobenzoate <=> Diphosphate + Dihydropteroate (R03067, EC 2.5.1.15). Catalysed by dihydropteroate synthase: folP.
(11) Dihydropteroate => Dihydrofolate. ATP + Dihydropteroate + L-Glutamate <=> ADP + Orthophosphate + Dihydrofolate (R02237, EC 6.3.2.12, 6.3.2.17). Catalysed by dihydrofolate synthase / folylpolyglutamate synthase: SPYALAB49_000657, SPYALAB49_000818.
(12) Dihydrofolate <=> Tetrahydrofolate. Tetrahydrofolate + NAD+ <=> Dihydrofolate + NADH + H+ (R00936, EC 1.5.1.3). Catalysed by dihydrofolate reductase: dhfR (SPYALAB49_000715). Alternatively: Tetrahydrofolate + NADP+ <=> Dihydrofolate + NADPH + H+ (R00939, EC 1.5.1.3). Catalysed by dihydrofolate reductase: dhfR.

[Further reactions]
  7,8-Dihydroneopterin => 7,8-Dihydroxanthopterin. 7,8-Dihydroneopterin + Oxygen <=> 7,8-Dihydroxanthopterin + Formate + Glycolaldehyde (R11037, EC 1.13.11.81). Catalysed by 7,8-dihydroneopterin aldolase/epimerase/oxygenase: folB.
  7,8-Dihydroneopterin <=> 7,8-Dihydromonapterin (R11073, EC 5.1.99.8). Catalysed by 7,8-dihydroneopterin aldolase/epimerase/oxygenase: folB.
  Dihydrofolate <=> Folate. Dihydrofolate + NAD+ <=> Folate + NADH + H+ (R02235, EC 1.5.1.3). Catalysed by dihydrofolate reductase: dhfR.
  Folate => Tetrahydrofolate. Tetrahydrofolate + 2 NAD+ <=> Folate + 2 NADH + 2 H+ (R00937, EC 1.5.1.3). Catalysed by dihydrofolate reductase: dhfR.
  Tetrahydrofolate <=> THF-L-glutamate. ATP + Tetrahydrofolate + L-Glutamate <=> ADP + Orthophosphate + THF-L-glutamate (R00942, EC 6.3.2.17). Catalysed by dihydrofolate synthase / folylpolyglutamate synthase: SPYALAB49_000657, SPYALAB49_000818.
  Folate => Tetrahydrofolate. Tetrahydrofolate + 2 NADP+ <=> Folate + 2 NADPH + 2 H+ (R00940, EC 1.5.1.3). Catalysed by dihydrofolate reductase: dhfR.
  Dihydrofolate <=> Folate. Dihydrofolate + NADP+ <=> Folate + NADPH + H+ (R02236, EC 1.5.1.3). Catalysed by dihydrofolate reductase: dhfR.
  7,8-Dihydrobiopterin => Tetrahydrobiopterin. Tetrahydrobiopterin + NADP+ <=> 7,8-Dihydrobiopterin + NADPH + H+ (R11765, EC 1.5.1.3). Catalysed by dihydrofolate reductase: dhfR.
  Chorismate => 4-Amino-4-deoxychorismate. Chorismate + L-Glutamine <=> 4-Amino-4-deoxychorismate + L-Glutamate (R01716, EC 2.6.1.85). Catalysed by para-aminobenzoate synthetase / 4-amino-4-deoxychorismate lyase: pabB (SPYALAB49_001683).
  4-Amino-4-deoxychorismate => 4-Aminobenzoate. 4-Amino-4-deoxychorismate <=> 4-Aminobenzoate + Pyruvate (R05553, EC 4.1.3.38). Catalysed by para-aminobenzoate synthetase / 4-amino-4-deoxychorismate lyase: pabB.
  THF-polyglutamate <=> THF-polyglutamate. ATP + THF-polyglutamate(n) + L-Glutamate <=> ADP + Orthophosphate + THF-polyglutamate(n+1) (R04241, EC 6.3.2.17). Catalysed by dihydrofolate synthase / folylpolyglutamate synthase: SPYALAB49_000657, SPYALAB49_000818.
